Glyoxylate and dicarboxylate metabolism in Listeria grayi DSM 20601
Subsystem of Listeria grayi DSM 20601 (opencobra/cobratoolbox), a genome-scale metabolic model of Listeria grayi DSM 20601. It holds 9 reactions and 3 genes.

1. Glycolaldehyde Dehydrogenase, EC 1.2.1.21
   glycolaldehyde + H2O + NAD+ => glycolate + 2 H+ + NADH  (cytosol)

2. Glycolate dehydrogenase (NAD)
   glycolate + NAD+ <=> glyoxylate + H+ + NADH  (cytosol)

3. glyoxalate carboligase, EC 4.1.1.47
   2 glyoxylate + H+ => 2-Hydroxy-3-oxopropanoate + CO2  (cytosol)

4. tartronate semialdehyde reductase, EC 1.1.1, 1.1.1.60
   2-Hydroxy-3-oxopropanoate + H+ + NADH <=> D-glycerate + NAD+  (cytosol)
   Genes: 525367.9.peg.24

5. tartronate semialdehyde reductase, NADP
   2-Hydroxy-3-oxopropanoate + H+ + NADPH => D-glycerate + NADP+  (cytosol)
   Genes: 525367.9.peg.24

6. Glyoxylate Oxidase
   glyoxylate + H2O + NAD+ => 2 H+ + NADH + oxalate(2-)  (cytosol)
   Genes: 525367.9.peg.1227

7. Glycolate dehydrogenase (NAD), EC 1.1.1.26, 1.1.1.29, 1.1.1.79
   glyoxylate + H+ + NADH => glycolate + NAD+  (cytosol)
   Genes: 525367.9.peg.1427

8. Glycolate Dehydrogenase (NADP), EC 1.1.1.79
   glyoxylate + H+ + NADPH => glycolate + NADP+  (cytosol)
   Genes: 525367.9.peg.1427

9. lacaldehyde reductase (S-propane-1,2-diol forming), EC 1.1.1.77
   H+ + (S)-lactaldehyde + NADH <=> (S)-propane-1,2-diol + NAD+  (cytosol)

Genes: 525367.9.peg.1227, 525367.9.peg.1427, 525367.9.peg.24